The Consensus Genome-Scale Metabolic Model of Yeast (hongzhonglu/digital_cell_course): genome-scale metabolic model of Saccharomyces cerevisiae S288C
File BY4741_Stressed_1784042160_C50_BY85.xml in the GitHub repository hongzhonglu/digital_cell_course.

The model has 2828 reactions, 2409 metabolites and 819 genes. Metabolites by compartment: cytoplasm 749, extracellular 278, endoplasmic reticulum membrane 237, mitochondrion 232, mitochondrial membrane 133, lipid particle 124, peroxisome 120, endoplasmic reticulum 110, cell envelope 107, vacuolar membrane 78, nucleus 74, Golgi membrane 62, Golgi 60, vacuole 45.

Subsystems (reactions, genes):
- Exchange reaction: 273, 0
- Transport [c, e]: 203, 92
- SLIME reaction: 188, 0
- Glycerolipid metabolism: 184, 24
- Glycerophospholipid metabolism: 183, 24
- Inositol phosphate metabolism: 112, 15
- Transport [c, m]: 107, 21
- Sphingoglycolipid metabolism: 80, 1
- Transport [erm, lp]: 78, 0
- Transport [c, erm]: 72, 3
- Purine metabolism: 65, 41
- Fatty acid degradation: 52, 6
- Transport [ce, erm]: 52, 1
- Transport [c, n]: 49, 0
- Transport [c, v]: 44, 15
- Pyrimidine metabolism: 42, 24
- Transport [c, p]: 41, 2
- Transport [er, g]: 40, 0
- Transport [erm, vm]: 40, 0
- Transport [c, lp]: 34, 0
- Transport [c, ce]: 33, 7
- Transport [erm, gm]: 32, 1
- Transport [erm, mm]: 30, 0
- Glycine, serine and threonine metabolism: 29, 20
- tRNA metabolism: 28, 29
- Transport [c, er]: 28, 4
- Biosynthesis of unsaturated fatty acids: 28, 6
- Sphingolipid metabolism: 26, 13
- Glycolysis / gluconeogenesis: 26, 42
- Arginine and proline metabolism: 25, 14
- Cysteine and methionine metabolism: 23, 28
- Valine, leucine and isoleucine metabolism: 22, 12
- Phenylalanine, tyrosine and tryptophan biosynthesis: 21, 14
- Fatty acid ester pathway: 21, 22
- Steroid biosynthesis: 19, 14
- Tryptophan metabolism: 17, 13
- Fatty acid biosynthesis: 17, 9
- Citrate cycle (TCA cycle): 17, 23
- Alanine, aspartate and glutamate metabolism: 15, 17
- N-glycan biosynthesis: 15, 23
- Pyruvate metabolism: 14, 19
- Porphyrin and chlorophyll metabolism: 14, 23
- Pentose phosphate pathway: 14, 20
- Transport [c, g]: 14, 3
- Transport [c, mm]: 14, 0
- Starch and sucrose metabolism: 13, 28
- Alternate carbon metabolism: 13, 7
- Nicotinate and nicotinamide metabolism: 13, 15
- Transport [c, vm]: 13, 0
- Sulfur metabolism: 12, 11
- Glutathione metabolism: 12, 21
- Dipeptidases: 12, 3
- Histidine metabolism: 11, 8
- Complex alcohol metabolism: 11, 12
- Riboflavin metabolism: 10, 12
- Oxidative phosphorylation: 10, 53
- Pantothenate and coa biosynthesis: 9, 10
- Folate biosynthesis: 9, 7
- Tyrosine metabolism: 9, 7
- Terpenoid backbone biosynthesis: 9, 8
- Growth: 9, 0
- Lysine metabolism: 8, 13
- Fructose and mannose metabolism: 8, 9
- Arginine biosynthesis: 8, 7
- Pentose and glucuronate interconversions: 8, 4
- Thiamine metabolism: 8, 5
- Transport [erm, n]: 8, 0
- Transport [vm, gm]: 8, 0
- Transport [vm, ce]: 8, 0
- Vitamin b6 metabolism: 7, 3
- Glyoxylate and dicarboxylate metabolism: 7, 3
- Amino sugar and nucleotide sugar metabolism: 7, 8
- Galactose metabolism: 7, 4
- Butanoate metabolism: 6, 5
- One carbon pool by folate: 6, 8
- Transport [c, gm]: 6, 0
- Transport [m, mm]: 6, 3
- Ubiquinone and other terpenoid-quinone biosynthesis: 5, 2
- Phenylalanine metabolism: 5, 9
- Transport [p, m]: 5, 0
- Phosphatidylinositol signaling system: 4, 1
- Beta-alanine metabolism: 4, 3
- Nitrogen metabolism: 4, 1
- Transport [erm, er]: 4, 0
- Glycosylphosphatidylinositol (gpi)-anchor biosynthesis: 3, 4
- C5-branched dibasic acid metabolism: 3, 2
- Transport[c, e]: 3, 1
- Cellular response to anaerobic conditions: 2, 1
- Superoxide metabolism: 2, 2
- Lipoic acid metabolism: 2, 1
- Ascorbate and aldarate metabolism: 2, 1
- Taurine and hypotaurine metabolism: 2, 0
- Biotin metabolism: 1, 0
- Transport [e, ce]: 1, 2
- Propanoate metabolism: 1, 0
- Ascospore biosynthesis: 1, 1
- Transport [m, v]: 1, 2
- Insect hormone biosynthesis: 1, 1

Biomass reaction biomass pseudoreaction: 55.3 ATP + 55.3 H2O + lipid + protein + carbohydrate + RNA + DNA + cofactor + ion => 55.3 ADP + biomass + 55.3 H+ + 55.3 phosphate